Organism: Bos taurus
Category: Metabolic
Propagated by homology from PW038699

Summary:
A triglyceride (TG, triacylglycerol, TAG, or triacylglyceride) is an ester derived from glycerol and three fatty acids. Triglycerides are the main constituents of body fat in humans and other animals, as well as vegetable fat. They are also present in the blood to enable the bidirectional transference of adipose fat and blood glucose from the liver, and are a major component of human skin oils. (Wikipedia) De novo biosynthesis of triglycerides is also known as the phosphatidic acid pathway, and it is mainly associated with the liver and adipose tissue. All membrane-localized enzymes are coloured dark green in the image. First, dihydroxyacetone phosphate (or glycerone phosphate) from glycolysis is used by the cytosolic enzyme glycerol-3-phosphate dehydrogenase [NAD(+)] to synthesize sn-glycerol 3-phosphate. Second, the mitochondrial outer membrane enzyme glycerol-3-phosphate acyltransferase esterifies an acyl-group to the sn-1 position of sn-glycerol 3-phosphate to form 1-acyl-sn-glycerol 3-phosphate (lysophosphatidic acid or LPA). The next three steps are localized to the endoplasmic reticulum membrane. The enzyme 1-acyl-sn-glycerol-3-phosphate acyltransferase converts LPA into phosphatidic acid (1,2-diacyl-sn-glycerol 3-phosphate) by esterifying an acyl-group to the sn-2 position of the glycerol backbone. Next, magnesium-dependent phosphatidate phosphatase catalyzes the conversion of phosphatidic acid into diacylglycerol. Last, the enzyme diacylglycerol O-acyltransferase synthesizes triacylglycerol from diacylglycerol and a fatty acyl-CoA.

Proteins:
Glycerol-3-phosphate dehydrogenase [NAD(+)], cytoplasmic (GPD1, Q5EA88)

Metabolites:
Coenzyme A; DG(8:0/i-21:0/0:0); Dihydroxyacetone phosphate; Glycerol 3-phosphate; Hydrogen Ion; Isoheneicosanoyl-CoA; Isotridecanoyl-CoA; LysoPA(8:0/0:0); NAD; NADH; Octanoyl-CoA; PA(8:0/i-21:0); Phosphate; TG(8:0/i-21:0/i-13:0); Water

Reactions among these elements:
1. Dihydroxyacetone phosphate + NADH => Glycerol 3-phosphate + NAD; catalyst: Glycerol-3-phosphate dehydrogenase [NAD(+)], cytoplasmic (GPD1)
2. Octanoyl-CoA + Glycerol 3-phosphate => Coenzyme A + LysoPA(8:0/0:0); catalyst: Glycerol-3-phosphate acyltransferase (GNPAT)
3. LysoPA(8:0/0:0) + Isoheneicosanoyl-CoA => Coenzyme A + PA(8:0/i-21:0); catalyst: 1-Acyl-sn-glycerol-3-phosphate acyltransferase (AGPAT1)
4. PA(8:0/i-21:0) + Water => DG(8:0/i-21:0/0:0) + Phosphate; catalyst: Phosphatidate phosphatase
5. DG(8:0/i-21:0/0:0) + Isotridecanoyl-CoA => TG(8:0/i-21:0/i-13:0) + Coenzyme A; catalyst: Diacylglycerol O-acyltransferase

Pathway: De Novo Triacylglycerol Biosynthesis TG(8:0/i-21:0/i-13:0) (PW164052)